halo_keggmodel_30 (Halo-GEM): Pyrimidine metabolism
Organism: an organism that the file does not name
56 reactions and 37 genes.

1. ATP:2'-deoxy-5-hydroxymethylcytidine-5'-diphosphate phosphotransferase, EC 2.7.4.6
   ATP + 2'-Deoxy-5-hydroxymethylcytidine-5'-diphosphate → ADP + 2'-Deoxy-5-hydroxymethylcytidine-5'-triphosphate  (system)
   Genes: g2611
   Note: Included by getKEGGModelFromOrganism (using HMMs)

2. ATP:UDP phosphotransferase, EC 2.7.4.6
   ATP + UDP ⇌ ADP + UTP  (system)
   Genes: g2611
   Note: Included by getKEGGModelFromOrganism (using HMMs)

3. UTP:ammonia ligase (ADP-forming), EC 6.3.4.2
   ATP + Ammonia + UTP ⇌ ADP + Orthophosphate + CTP  (system)
   Genes: g2688
   Note: Included by getKEGGModelFromOrganism (using HMMs)

4. CTP diphosphohydrolase (diphosphate-forming);, EC 3.6.1.8, 3.6.1.9, 3.6.1.65
   H2O + CTP → Diphosphate + CMP  (system)
   Genes: g0271
   Note: Included by getKEGGModelFromOrganism (using HMMs)

5. CTP aminohydrolase, EC 3.5.4.13
   H2O + CTP → Ammonia + UTP  (system)
   Genes: g3654
   Note: Included by getKEGGModelFromOrganism (using HMMs)

6. UTP:L-glutamine amido-ligase (ADP-forming), EC 6.3.4.2
   H2O + ATP + L-Glutamine + UTP ⇌ ADP + Orthophosphate + L-Glutamate + CTP  (system)
   Genes: g2688
   Note: Included by getKEGGModelFromOrganism (using HMMs)

7. HCO3-:L-glutamine amido-ligase (ADP-forming, carbamate-phosphorylating), EC 6.3.5.5
   H2O + 2 ATP + L-Glutamine + HCO3- ⇌ 2 ADP + Orthophosphate + L-Glutamate + Carbamoyl phosphate  (system)
   Genes: g2283 or g2282
   Note: Included by getKEGGModelFromOrganism (using HMMs)

8. carbamoyl-phosphate:L-aspartate carbamoyltransferase, EC 2.1.3.2
   L-Aspartate + Carbamoyl phosphate ⇌ Orthophosphate + N-Carbamoyl-L-aspartate  (system)
   Genes: g1968 or g2283
   Note: Included by getKEGGModelFromOrganism (using HMMs)

9. (S)-dihydroorotate amidohydrolase, EC 3.5.2.3
   H2O + (S)-Dihydroorotate ⇌ N-Carbamoyl-L-aspartate  (system)
   Genes: g3917 or g2283
   Note: Included by getKEGGModelFromOrganism (using HMMs)

10. ATP:CDP phosphotransferase, EC 2.7.4.6
   ATP + CDP ⇌ ADP + CTP  (system)
   Genes: g2611
   Note: Included by getKEGGModelFromOrganism (using HMMs)

11. Uridine triphosphate pyrophosphohydrolase, EC 3.6.1.8, 3.6.1.9
   H2O + UTP ⇌ Diphosphate + UMP  (system)
   Genes: g0271
   Note: Included by getKEGGModelFromOrganism (using HMMs)

12. ATP:UMP phosphotransferase, EC 2.7.4.4, 2.7.4.14, 2.7.4.22
   ATP + UMP ⇌ ADP + UDP  (system)
   Genes: g0037 or g2301 or g2461
   Note: Included by getKEGGModelFromOrganism (using HMMs)

13. UDP-glucose glucophosphohydrolase, EC 3.6.1.8, 3.6.1.9, 3.6.1.45
   H2O + UDP-glucose ⇌ D-Glucose 1-phosphate + UMP  (system)
   Genes: g0271
   Note: Included by getKEGGModelFromOrganism (using HMMs)

14. uridine 5'-monophosphate phosphohydrolase, EC 3.1.3.5
   H2O + UMP → Orthophosphate + Uridine  (system)
   Genes: g2184 or g1000 or g0621
   Note: Included by getKEGGModelFromOrganism (using HMMs)

15. uridine:phosphate alpha-D-ribosyltransferase, EC 2.4.2.2, 2.4.2.3
   Orthophosphate + Uridine ⇌ Uracil + alpha-D-Ribose 1-phosphate  (system)
   Genes: g2890
   Note: Included by getKEGGModelFromOrganism (using HMMs)

16. UMP:diphosphate phospho-alpha-D-ribosyltransferase, EC 2.4.2.9
   Diphosphate + UMP ⇌ Uracil + 5-Phospho-alpha-D-ribose 1-diphosphate  (system)
   Genes: g3671
   Note: Included by getKEGGModelFromOrganism (using HMMs)

17. Cytosine aminohydrolase, EC 3.5.4.1
   H2O + Cytosine ⇌ Ammonia + Uracil  (system)
   Genes: g1441
   Note: Included by getKEGGModelFromOrganism (using HMMs)

18. 5,6-dihydrouracil:NAD+ oxidoreductase, EC 1.3.1.1
   NAD+ + 5,6-Dihydrouracil ⇌ NADH + H+ + Uracil  (system)
   Genes: g1437 or g1436
   Note: Included by getKEGGModelFromOrganism (using HMMs)

19. deoxyuridine:orthophosphate 2-deoxy-D-ribosyltransferase;, EC 2.4.2.1, 2.4.2.2, 2.4.2.3, 2.4.2.4
   Orthophosphate + Deoxyuridine ⇌ Uracil + 2-Deoxy-D-ribose 1-phosphate  (system)
   Genes: g2890 or g2888
   Note: Included by getKEGGModelFromOrganism (using HMMs)

20. thymidine:phosphate deoxy-alpha-D-ribosyltransferase, EC 2.4.2.2, 2.4.2.4
   Orthophosphate + Thymidine ⇌ Thymine + 2-Deoxy-D-ribose 1-phosphate  (system)
   Genes: g2890
   Note: Included by getKEGGModelFromOrganism (using HMMs)

21. (R)-5,6-dihydrothymine:NAD+ oxidoreductase, EC 1.3.1.1
   NAD+ + (R)-5,6-Dihydrothymine ⇌ NADH + H+ + Thymine  (system)
   Genes: g1437 or g1436
   Note: Included by getKEGGModelFromOrganism (using HMMs)

22. Orotidine-5'-phosphate:diphosphate phospho-alpha-D-ribosyl-transferase, EC 2.4.2.10
   Diphosphate + Orotidine 5'-phosphate ⇌ 5-Phospho-alpha-D-ribose 1-diphosphate + Orotate  (system)
   Genes: g1872
   Note: Included by getKEGGModelFromOrganism (using HMMs)

23. (S)-dihydroorotate:quinone oxidoreductase, EC 1.3.5.2
   (S)-Dihydroorotate + Quinone ⇌ Orotate + Hydroquinone (C15603)  (system)
   Genes: g3093
   Note: Included by getKEGGModelFromOrganism (using HMMs)

24. cytidine:orthophosphate alpha-D-ribosyltransferase, EC 2.4.2.2
   Orthophosphate + Cytidine ⇌ Cytosine + alpha-D-Ribose 1-phosphate  (system)
   Genes: g2890
   Note: Included by getKEGGModelFromOrganism (using HMMs)

25. Cytidine aminohydrolase, EC 3.5.4.5
   H2O + Cytidine ⇌ Ammonia + Uridine  (system)
   Genes: g2887
   Note: Included by getKEGGModelFromOrganism (using HMMs)

26. orotidine-5'-phosphate carboxy-lyase (UMP-forming), EC 4.1.1.23
   Orotidine 5'-phosphate ⇌ CO2 + UMP  (system)
   Genes: g3234
   Note: Included by getKEGGModelFromOrganism (using HMMs)

27. cytidine-5'-monophosphate phosphoribohydrolase, EC 3.2.2.10
   H2O + CMP → D-Ribose 5-phosphate + Cytosine  (system)
   Genes: g2332
   Note: Included by getKEGGModelFromOrganism (using HMMs)

28. cytidine-5'-monophosphate phosphohydrolase, EC 3.1.3.5, 3.1.3.91
   H2O + CMP → Orthophosphate + Cytidine  (system)
   Genes: g2184 or g1000 or g0621
   Note: Included by getKEGGModelFromOrganism (using HMMs)

29. ATP:CMP phosphotransferase, EC 2.7.4.14, 2.7.4.25
   ATP + CMP ⇌ ADP + CDP  (system)
   Genes: g0037 or g2301
   Note: Included by getKEGGModelFromOrganism (using HMMs)

30. 2'-Deoxycytidine diphosphate:oxidized-thioredoxin 2'-oxidoreductase, EC 1.17.4.1
   H2O + Thioredoxin disulfide + dCDP ⇌ CDP + Thioredoxin  (system)
   Genes: g2066 or g0304 or g0303
   Note: Included by getKEGGModelFromOrganism (using HMMs)

31. 2'-Deoxyuridine 5'-diphosphate:oxidized-thioredoxin 2'-oxidoreductase, EC 1.17.4.1
   UDP + Thioredoxin → H2O + Thioredoxin disulfide + dUDP  (system)
   Genes: g2066 or g0304 or g0303
   Note: Included by getKEGGModelFromOrganism (using HMMs)

32. ATP:dUMP phosphotransferase, EC 2.7.4.4, 2.7.4.9
   ATP + dUMP ⇌ ADP + dUDP  (system)
   Genes: g0316
   Note: Included by getKEGGModelFromOrganism (using HMMs)

33. ATP:dUDP phosphotransferase, EC 2.7.4.6
   ATP + dUDP ⇌ ADP + dUTP  (system)
   Genes: g2611
   Note: Included by getKEGGModelFromOrganism (using HMMs)

34. dUTP nucleotidohydrolase, EC 3.6.1.23, 3.6.1.-
   H2O + dUTP ⇌ Diphosphate + dUMP  (system)
   Genes: g2441 or g1918
   Note: Included by getKEGGModelFromOrganism (using HMMs)

35. 5,10-Methylenetetrahydrofolate:dUMP C-methyltransferase, EC 2.1.1.45
   5,10-Methylenetetrahydrofolate + dUMP ⇌ dTMP + Dihydrofolate  (system)
   Genes: g0598
   Note: Included by getKEGGModelFromOrganism (using HMMs)

36. thymidylate 5'-phosphohydrolase, EC 3.1.3.5, 3.1.3.35, 3.1.3.89
   H2O + dTMP ⇌ Orthophosphate + Thymidine  (system)
   Genes: g2184 or g1000 or g0621
   Note: Included by getKEGGModelFromOrganism (using HMMs)

37. ATP:dTMP phosphotransferase, EC 2.7.4.9, 2.7.4.12
   ATP + dTMP ⇌ ADP + dTDP  (system)
   Genes: g0316
   Note: Included by getKEGGModelFromOrganism (using HMMs)

38. ATP:dTDP phosphotransferase, EC 2.7.4.6
   ATP + dTDP ⇌ ADP + dTTP  (system)
   Genes: g2611
   Note: Included by getKEGGModelFromOrganism (using HMMs)

39. dTTP diphosphohydrolase, EC 3.6.1.9
   H2O + dTTP → Diphosphate + dTMP  (system)
   Genes: g0271
   Note: Included by getKEGGModelFromOrganism (using HMMs)

40. 2'-deoxyuridine 5'-monophosphate phosphohydrolase, EC 3.1.3.5, 3.1.3.89
   H2O + dUMP → Orthophosphate + Deoxyuridine  (system)
   Genes: g2184 or g1000 or g0621
   Note: Included by getKEGGModelFromOrganism (using HMMs)

41. dCTP aminohydrolase, EC 3.5.4.13
   H2O + dCTP ⇌ Ammonia + dUTP  (system)
   Genes: g3654
   Note: Included by getKEGGModelFromOrganism (using HMMs)

42. 5-Methylcytosine aminohydrolase, EC 3.5.4.1
   H2O + 5-Methylcytosine → Ammonia + Thymine  (system)
   Genes: g1441
   Note: Included by getKEGGModelFromOrganism (using HMMs)

43. 2'-deoxycytidine 5'-monophosphate phosphohydrolase, EC 3.1.3.5, 3.1.3.89
   H2O + dCMP → Orthophosphate + Deoxycytidine  (system)
   Genes: g2184 or g1000 or g0621
   Note: Included by getKEGGModelFromOrganism (using HMMs)

44. deoxycytidine aminohydrolase, EC 3.5.4.5
   H2O + Deoxycytidine → Ammonia + Deoxyuridine  (system)
   Genes: g2887
   Note: Included by getKEGGModelFromOrganism (using HMMs)

45. ATP:dCMP phosphotransferase, EC 2.7.4.14, 2.7.4.25
   ATP + dCMP ⇌ ADP + dCDP  (system)
   Genes: g0037 or g2301
   Note: Included by getKEGGModelFromOrganism (using HMMs)

46. ATP:dCDP phosphotransferase, EC 2.7.4.6
   ATP + dCDP ⇌ ADP + dCTP  (system)
   Genes: g2611
   Note: Included by getKEGGModelFromOrganism (using HMMs)

47. 5,6-Dihydrouracil amidohydrolase, EC 3.5.2.2
   H2O + 5,6-Dihydrouracil ⇌ 3-Ureidopropionate  (system)
   Genes: g1435
   Note: Included by getKEGGModelFromOrganism (using HMMs)

48. 3-ureidopropanoate amidohydrolase, EC 3.5.1.6
   H2O + 3-Ureidopropionate ⇌ CO2 + Ammonia + beta-Alanine  (system)
   Genes: g1434 or g1458 or g1479
   Note: Included by getKEGGModelFromOrganism (using HMMs)

49. (R)-5,6-dihydrothymine amidohydrolase, EC 3.5.2.2
   H2O + (R)-5,6-Dihydrothymine ⇌ (R)-3-Ureidoisobutyrate  (system)
   Genes: g1435
   Note: Included by getKEGGModelFromOrganism (using HMMs)

50. (R)-3-ureidoisobutyrate amidohydrolase, EC 3.5.1.6
   H2O + (R)-3-Ureidoisobutyrate ⇌ CO2 + Ammonia + (R)-3-Amino-2-methylpropanoate  (system)
   Genes: g1434 or g1458 or g1479
   Note: Included by getKEGGModelFromOrganism (using HMMs)

51. 2',3'-Cyclic UMP 3'-nucleotidohydrolase, EC 3.1.4.16
   H2O + 2',3'-Cyclic UMP → 3'-UMP  (system)
   Genes: g2184
   Note: Included by getKEGGModelFromOrganism (using HMMs)

52. Uridine 3'-monophosphate phosphohydrolase, EC 3.1.3.6
   H2O + 3'-UMP → Orthophosphate + Uridine  (system)
   Genes: g2184
   Note: Included by getKEGGModelFromOrganism (using HMMs)

53. 2',3'-Cyclic CMP 3'-nucleotidohydrolase, EC 3.1.4.16
   H2O + 2',3'-Cyclic CMP → 3'-CMP  (system)
   Genes: g2184
   Note: Included by getKEGGModelFromOrganism (using HMMs)

54. Cytidine 3'-phosphate phosphohydrolase, EC 3.1.3.6
   H2O + 3'-CMP → Orthophosphate + Cytidine  (system)
   Genes: g2184
   Note: Included by getKEGGModelFromOrganism (using HMMs)

55. 3-hydroxypropionate:NADP+ oxidoreductase, EC 1.1.1.298, 1.1.1.-
   NADP+ + 3-Hydroxypropanoate ⇌ NADPH + H+ + 3-Oxopropanoate  (system)
   Genes: g2857
   Note: Included by getKEGGModelFromOrganism (using HMMs)

56. R09981
   NADH + H+ + (Z)-3-Ureidoacrylate peracid → H2O + NAD+ + Ureidoacrylate  (system)
   Note: Included by getKEGGModelFromOrganism (using HMMs). Spontaneous reaction

Genes: g2611, g0037, g2301, g2461, g0271, g2332, g2184, g1000, g0621, g3654, g2688, g2283, g2282, g1434, g1458, g1479, g3234, g3671, g1441, g1437, g1436, g1968, g2890, g3093, g1872, g2887, g3917, g2066, g0304, g0303, g0316, g2441, g1918, g0598, g1435, g2888, g2857